SiFBA (taritkonuntakiet/dphil-fba-models): aerobic respiration -- electron donor II
Organism: an organism or community that the file does not name
4 reactions and 49 genes.

reaction | equation | compartment | EC | gene rule | PMID
CYTOCHROME_C_OXIDASE_RXN_mc: CYTOCHROME-C-OXIDASE-RXN:Cytochrome-c oxidase | OXYGEN-MOLECULE [mitochondrion] + 8 H+ [mitochondrion] + 4 Cytochromes C Reduced [mitochondrion innermembrane interacting with inter membrane space] => 2 H2O [mitochondrion] + 4 Cytochromes C Oxidized [mitochondrion innermembrane interacting with inter membrane space] + 4 H+ [cytoplasm] | several | 1.9.3.1 | (SOLYC01G079420.2) or (SOLYC05G045850.1) or (SOLYC07G019510.2) or (SOLYC11G063610.1) or (SOLYC03G063780.1) or (SOLYC09G015880.2) or (SOLYC08G029280.1) or (SOLYC05G045790.1) or (SOLYC00G019730.1) or (SOLYC03G013390.1) or (SOLYC07G006270.2) or (SOLYC12G010150.1) or (SOLYC12G057120.1) or (SOLYC11G056410.1) or (SOLYC05G018250.2) or (SOLYC08G029290.1) or (SOLYC10G045580.1) or (SOLYC05G012440.2) or (SOLYC03G043850.2) or (SOLYC04G074550.2) or (SOLYC02G091880.2) or (SOLYC02G021770.1) or (SOLYC05G045870.1) or (SOLYC07G005410.2) or (SOLYC05G045930.1) or (SOLYC12G039010.1) or (SOLYC06G067940.2) or (SOLYC05G025560.1) or (SOLYC03G063800.1) or (SOLYC12G035830.1) or (SOLYC01G080860.2) or (SOLYC03G013460.1) or (SOLYC08G077410.2) or (SOLYC09G015870.2) or (SOLYC12G042900.1) | -
1.10.2.2_RXN_mc: 1.10.2.2-RXN:Ubiquinol--cytochrome c reductase | 2 Cytochromes C Oxidized [mitochondrion innermembrane interacting with inter membrane space] + UBIQUINOL [mitochondrion innermembrane interacting with inter membrane space] + 2 H+ [mitochondrion] => 4 H+ [cytoplasm] + UBIQUINONE [mitochondrion innermembrane interacting with inter membrane space] + 2 Cytochromes C Reduced [mitochondrion innermembrane interacting with inter membrane space] | several | 1.10.2.2 | (SOLYC09G050020.1) or (SOLYC08G067020.2) or (SOLYC01G015140.1) or (SOLYC05G026150.1) or (SOLYC09G074870.2) or (SOLYC09G074860.2) or (SOLYC06G007540.2) or (SOLYC00G047200.1) or (SOLYC06G082680.2) or (SOLYC11G068400.1) or (SOLYC12G008630.1) or (SOLYC11G056490.1) or (SOLYC11G039840.1) or (SOLYC10G048190.1) | -
CYTOCHROME_C_OXIDASE_RXN_mi: CYTOCHROME-C-OXIDASE-RXN:Cytochrome-c oxidase | 4 Cytochromes C Reduced [mitochondrion innermembrane interacting with cristal space] + OXYGEN-MOLECULE [mitochondrion] + 8 H+ [mitochondrion] => 2 H2O [mitochondrion] + 4 H+ [mitochondrial intermembrane space] + 4 Cytochromes C Oxidized [mitochondrion innermembrane interacting with cristal space] | several | 1.9.3.1 | (SOLYC01G079420.2) or (SOLYC05G045850.1) or (SOLYC07G019510.2) or (SOLYC11G063610.1) or (SOLYC03G063780.1) or (SOLYC09G015880.2) or (SOLYC08G029280.1) or (SOLYC05G045790.1) or (SOLYC00G019730.1) or (SOLYC03G013390.1) or (SOLYC07G006270.2) or (SOLYC12G010150.1) or (SOLYC12G057120.1) or (SOLYC11G056410.1) or (SOLYC05G018250.2) or (SOLYC08G029290.1) or (SOLYC10G045580.1) or (SOLYC05G012440.2) or (SOLYC03G043850.2) or (SOLYC04G074550.2) or (SOLYC02G091880.2) or (SOLYC02G021770.1) or (SOLYC05G045870.1) or (SOLYC07G005410.2) or (SOLYC05G045930.1) or (SOLYC12G039010.1) or (SOLYC06G067940.2) or (SOLYC05G025560.1) or (SOLYC03G063800.1) or (SOLYC12G035830.1) or (SOLYC01G080860.2) or (SOLYC03G013460.1) or (SOLYC08G077410.2) or (SOLYC09G015870.2) or (SOLYC12G042900.1) | -
1.10.2.2_RXN_mi: 1.10.2.2-RXN:Ubiquinol--cytochrome c reductase | UBIQUINOL [mitochondrion innermembrane interacting with cristal space] + 2 Cytochromes C Oxidized [mitochondrion innermembrane interacting with cristal space] + 2 H+ [mitochondrion] => UBIQUINONE [mitochondrion innermembrane interacting with cristal space] + 4 H+ [mitochondrial intermembrane space] + 2 Cytochromes C Reduced [mitochondrion innermembrane interacting with cristal space] | several | 1.10.2.2 | (SOLYC09G050020.1) or (SOLYC08G067020.2) or (SOLYC01G015140.1) or (SOLYC05G026150.1) or (SOLYC09G074870.2) or (SOLYC09G074860.2) or (SOLYC06G007540.2) or (SOLYC00G047200.1) or (SOLYC06G082680.2) or (SOLYC11G068400.1) or (SOLYC12G008630.1) or (SOLYC11G056490.1) or (SOLYC11G039840.1) or (SOLYC10G048190.1) | -

Genes: SOLYC01G079420.2, SOLYC05G045850.1, SOLYC07G019510.2, SOLYC11G063610.1, SOLYC03G063780.1, SOLYC09G015880.2, SOLYC08G029280.1, SOLYC05G045790.1, SOLYC00G019730.1, SOLYC03G013390.1, SOLYC07G006270.2, SOLYC12G010150.1, SOLYC12G057120.1, SOLYC11G056410.1, SOLYC05G018250.2, SOLYC08G029290.1, SOLYC10G045580.1, SOLYC05G012440.2, SOLYC03G043850.2, SOLYC04G074550.2, SOLYC02G091880.2, SOLYC02G021770.1, SOLYC05G045870.1, SOLYC07G005410.2, SOLYC05G045930.1, SOLYC12G039010.1, SOLYC06G067940.2, SOLYC05G025560.1, SOLYC03G063800.1, SOLYC12G035830.1, SOLYC01G080860.2, SOLYC03G013460.1, SOLYC08G077410.2, SOLYC09G015870.2, SOLYC12G042900.1, SOLYC09G050020.1, SOLYC08G067020.2, SOLYC01G015140.1, SOLYC05G026150.1, SOLYC09G074870.2, SOLYC09G074860.2, SOLYC06G007540.2, SOLYC00G047200.1, SOLYC06G082680.2, SOLYC11G068400.1, SOLYC12G008630.1, SOLYC11G056490.1, SOLYC11G039840.1, SOLYC10G048190.1